Path2Models BMID000000140282: Inositol phosphate metabolism
Organism: Magnetococcus sp. (strain MC-1)
4 reactions and 3 genes.
The model assigns no subsystems; reactions are grouped by the KEGG pathway of their KEGG reaction, so a group may be only a fragment of its pathway. Arrows are two-way because the pipeline did not curate directions.

reaction | equation | compartment | EC | gene rule | PMID
D-glyceraldehyde-3-phosphate aldose-ketose-isomerase | glycerone phosphate <-> D-glyceraldehyde 3-phosphate | intracellular | 5.3.1.1 | Mmc1_1885 | -
1D-myo-Inositol 3-phosphate phosphohydrolase | H2O + 1D-myo-inositol 3-phosphate(2-) <-> myo-inositol + phosphate | intracellular | 3.1.3.25 | Mmc1_0078 or Mmc1_3283 | -
1D-myo-Inositol 4-phosphate phosphohydrolase | H2O + 1D-myo-inositol 4-phosphate(2-) <-> myo-inositol + phosphate | intracellular | 3.1.3.25 | Mmc1_0078 or Mmc1_3283 | -
1D-myo-Inositol 1-phosphate phosphohydrolase | H2O + 1D-myo-inositol 1-phosphate(2-) <-> myo-inositol + phosphate | intracellular | 3.1.3.25 | Mmc1_0078 or Mmc1_3283 | -

Genes: Mmc1_1885, Mmc1_0078, Mmc1_3283